One subsystem of Generic genome-scale metabolic model of Homo sapiens (QuantitativeBiology/ai-hackathon-humangem), a genome-scale metabolic model of Homo sapiens: 11 reactions and 14 genes.

- globotriaosylceramide + UDP-N-acetyl-D-galactosamine => globoside + H+ + UDP in the lysosome. globotriaosylceramide 3-beta-N-acetylgalactosaminyltransferase (globotriaosylceramide) (EC 2.4.1.79), no gene assigned. KEGG R05962.
- LacCer pool + UDP-galactose => globotriaosylceramide + H+ + UDP in the cytosol. alpha 1,4-galactosyltransferase (P blood group) (LacCer pool) (EC 2.4.1.228), encoded by A4GALT. KEGG R05960. Closed in the default model.
- globotriaosylceramide + H2O => galactose + LacCer pool in the cytosol. galactosidase alpha (globotriaosylceramide) (EC 3.2.1.22), encoded by GLA. Rhea 21112; KEGG R05961.
- globotriaosylceramide + UDP-N-acetyl-D-galactosamine => globoside + H+ + UDP in the cytosol. globotriaosylceramide 3-beta-N-acetylgalactosaminyltransferase (globotriaosylceramide) (EC 2.4.1.79), no gene assigned. KEGG R05962.
- globoside + H2O => globotriaosylceramide + N-acetylgalactosamine in the cytosol. beta-N-acetylhexosaminidase (globoside) (EC 3.2.1.52), encoded by HEXB or HEXD or HEXA. KEGG R05963.
- globoside + UDP-galactose => galactosylgloboside + H+ + UDP in the cytosol. beta-1,3-galactosyltransferase (globoside) (EC 2.4.1.-), encoded by B3GALT5. KEGG R05964.
- CMP-N-acetylneuraminate + galactosylgloboside => CMP + monosialylgalactosylgloboside in the cytosol. beta-galactoside alpha-2,3-sialyltransferase (CMP-N-acetylneuraminate) (EC 2.4.3.4), encoded by ST3GAL1 or ST3GAL4 or ST3GAL2. KEGG R05967.
- monosialylgalactosylgloboside + UDP-N-acetyl-D-galactosamine => H+ + UDP + V3(NeuAc)2-Gb5Cer in the cytosol. ST8 alpha-N-acetyl-neuraminide alpha-2,8-sialyltransferase (G00098) (EC 2.4.3.8), encoded by ST8SIA1. Closed in the default model.
- galactosylgloboside + GDP-L-fucose => GDP + globo-H + H+ in the cytosol. type 1 galactoside alpha-(1,2)-fucosyltransferase (galactosylgloboside) (EC 2.4.1.69), encoded by FUT1 or FUT2. KEGG R05968.
- globoside + UDP-N-acetyl-D-galactosamine => H+ + IV3GalNAca-Gb4Cer + UDP in the cytosol. globoside alpha-N-acetylgalactosaminyltransferase (globoside) (EC 2.4.1.88), encoded by GBGT1. KEGG R05965. Closed in the default model.
- H2O + IV3GalNAca-Gb4Cer => globoside + N-acetylgalactosamine in the cytosol. alpha-N-acetylgalactosaminidase (IV3GalNAca-Gb4Cer) (EC 3.2.1.49), encoded by NAGA. KEGG R05966.

Subsystem: Glycosphingolipid biosynthesis-globo series